bsubtilis (hollowjellyfish0405/GEM-Analysis-gapseq-AlphaGEM-Zebrafish): urea cycle
Organism: an organism or community that the file does not name
5 reactions and 6 genes.

1. Carbon-dioxide:ammonia ligase (ADP-forming,carbamate-phosphorylating), EC 6.3.4.16, 2.7.2.5
   H2O + CO2 + NH3 + 2 ATP -> Phosphate + 3 H+ + 2 ADP + Carbamoylphosphate  (cytosol)
   Genes: sp_P18185_P18185 or sp_P25994_P25994

2. Carbamoyl-phosphate:L-ornithine carbamoyltransferase, EC 2.1.3.3
   Carbamoylphosphate + Ornithine <-> Phosphate + H+ + Citrulline  (cytosol)
   Genes: sp_P18186_P18186

3. L-Citrulline:L-aspartate ligase (AMP-forming), EC 6.3.4.5
   ATP + Citrulline + L-Aspartate -> PPi + 2 H+ + AMP + L-Argininosuccinate  (cytosol)
   Genes: sp_O34347_O34347

4. 2-(Nomega-L-arginino)succinate arginine-lyase (fumarate-forming), EC 4.3.2.1
   L-Argininosuccinate <-> Fumarate + L-Arginine  (cytosol)
   Genes: sp_O34858_O34858

5. L-Arginine amidinohydrolase, EC 3.5.3.1
   H2O + L-Arginine -> Urea + Ornithine  (cytosol)
   Genes: sp_P39138_P39138